Gut microbiome atlas model msp_0250: Histidine metabolism
Organism: [Ruminococcus] lactaris (metagenomic species pangenome msp_0250)
10 reactions.
The model file names no subsystems; reactions are grouped by the subsystem or pathway that their identifiers have in BiGG, VMH, KEGG or MetaCyc, so a group may be only a fragment of its pathway.

1. 1-(5-Phospho-D-ribosyl)-ATP:pyrophosphate phosphoribosyl-transferase (rxn00789), EC 2.4.2.17
   ATP + PRPP → PPi + Phosphoribosyl-ATP  (cytosol)

2. Phosphoribosyl-ATP pyrophosphohydrolase (rxn02834), EC 3.6.1.31
   H2O + Phosphoribosyl-ATP → PPi + Phosphoribosyl-AMP  (cytosol)

3. 1-(5-phospho-D-ribosyl)-AMP 1,6-hydrolase (rxn02835), EC 3.5.4.19
   H2O + Phosphoribosyl-AMP ⇌ phosphoribosylformiminoaicar-phosphate  (cytosol)

4. N-(5'-Phospho-D-ribosylformimino)-5-amino-1- (rxn03175), EC 5.3.1.16
   phosphoribosylformiminoaicar-phosphate ⇌ phosphoribulosylformimino-AICAR-phosphate  (cytosol)

5. Imidazole-glycerol-3-phosphate synthase (rxn03135), EC 2.4.2.-, 4.1.3.-, 4.3.2.10
   L-Glutamine + phosphoribulosylformimino-AICAR-phosphate → L-Glutamate + H+ + D-erythro-imidazol-glycerol-phosphate + AICAR  (cytosol)

6. 5-Amino-2-oxopentanoate:2-oxoglutarate aminotransferase (rxn02320), EC 2.6.1.9
   2-Oxoglutarate + L-histidinol-phosphate ⇌ L-Glutamate + imidazole acetol-phosphate  (cytosol)

7. D-erythro-1-(Imidazol-4-yl)glycerol 3-phosphate hydro-lyase (rxn02473), EC 4.2.1.19
   D-erythro-imidazol-glycerol-phosphate → H2O + imidazole acetol-phosphate  (cytosol)

8. 4-imidazolone-5-propanoate amidohydrolase (rxn01642), EC 3.5.2.7
   H2O + 4-Imidazolone-5-propanoate → N-Formimino-L-glutamate  (cytosol)

9. L-Histidinol-phosphate phosphohydrolase (rxn02160), EC 3.1.3.15
   H2O + L-histidinol-phosphate → Phosphate + H+ + L-Histidinol  (cytosol)

10. Imidazole acetaldehyde:NAD+ oxidoreductase (rxn02853), EC 1.2.1.3
   H2O + NAD + Imidazole acetaldehyde → NADH + 2 H+ + 4-Imidazoleacetate  (cytosol)